BiGGr 562_28696: Histidine metabolism
Organism: Escherichia coli (genome 562.28696)
8 reactions and 9 genes.
The model file names no subsystems; reactions are grouped by the subsystem or pathway that their identifiers have in BiGG, VMH, KEGG or MetaCyc, so a group may be only a fragment of its pathway.

reaction | equation | compartment | EC | gene rule | PMID
histidinol dehydrogenase | H2O + L-histidinol(1+) + 2 NAD(1-) → 3 hydron + L-histidine zwitterion + 2 NADH(2-) | cytosol | 1.1.1.23 | KGIMLKEO_05040 | -
phosphoribosylpyrophosphate synthetase | ATP(4-) + D-ribofuranose 5-phosphate(2-) ⇌ adenosine 5'-monophosphate(2-) + hydron + 5-O-phosphonato-alpha-D-ribofuranosyl diphosphate(5-) | cytosol | 2.7.6.1 | KGIMLKEO_04826 | -
ATP phosphoribosyltransferase | ATP(4-) + 5-O-phosphonato-alpha-D-ribofuranosyl diphosphate(5-) → diphosphate(3-) + 1-(5-phospho-beta-D-ribosyl)-ATP(6-) | cytosol | 2.4.2.17 | KGIMLKEO_05041 | -
phosphoribosyl-ATP pyrophosphatase | H2O + 1-(5-phospho-beta-D-ribosyl)-ATP(6-) → hydron + diphosphate(3-) + 1-(5-phosphonato-beta-D-ribosyl)-5'-AMP(4-) | cytosol | 3.6.1.31 | KGIMLKEO_05034 | -
1-(5-phosphoribosyl)-5-[(5-phosphoribosylamino)methylideneamino)imidazole-4-carboxamide isomerase | 1-(5-phospho-beta-D-ribosyl)-5-[(5-phospho-beta-D-ribosylamino)methylideneamino]imidazole-4-carboxamide(4-) ⇌ 5-[(5-phospho-1-deoxy-D-ribulos-1-ylimino)methylamino]-1-(5-phospho-beta-D-ribosyl)imidazole-4-carboxamide(4-) | cytosol | 5.3.1.16 | KGIMLKEO_05036 | -
Imidazole-glycerol-3-phosphate synthase | L-glutamine + 5-[(5-phospho-1-deoxy-D-ribulos-1-ylimino)methylamino]-1-(5-phospho-beta-D-ribosyl)imidazole-4-carboxamide(4-) → 5-amino-1-(5-phospho-D-ribosyl)imidazole-4-carboxamide(2-) + D-erythro-1-(imidazol-4-yl)glycerol 3-phosphate(2-) + L-glutamate(1-) + hydron | cytosol | 2.4.2.-, 4.1.3.-, 4.3.2. | KGIMLKEO_05037 and KGIMLKEO_05035 | -
imidazoleglycerol-phosphate dehydratase | D-erythro-1-(imidazol-4-yl)glycerol 3-phosphate(2-) → H2O + 3-(imidazol-4-yl)-2-oxopropyl phosphate(2-) | cytosol | 4.2.1.19 | KGIMLKEO_05038 | -
histidinol-phosphate transaminase | L-glutamate(1-) + 3-(imidazol-4-yl)-2-oxopropyl phosphate(2-) → 2-oxoglutarate(2-) + L-histidinol phosphate(1-) | cytosol | 2.6.1.9 | KGIMLKEO_05039 | -